One subsystem of AGORA2 Escherichia coli H397, a genome-scale metabolic model of Escherichia coli H397, version 2.01: 12 reactions and 22 genes.

reaction | equation | compartment | EC | gene rule | PMID
Alanyl Aminopeptidase (Cys-Gly) | L-cysteinylglycine + H2O -> L-cysteine + Glycine | cytosol | 3.4.11.1, 3.4.11.2, 3.4.11.23, 3.4.13.-, 3.4.13.18 | (WP_001018194.1 or ESPG_RS12325) or ESPG_RS10540 or ESPG_RS23640 or ESPG_RS14345 or ESPG_RS17360 or ESPG_RS14925 or (WP_000133562.1 or ESPG_RS24240) or (ESPG_RS11090 or ESPG_RS14925) | -
Gamma-Glutamylcysteine Synthetase | ATP + L-cysteine + L-glutamate -> ADP + gamma-L-Glutamyl-L-cysteine + H+ + phosphate | cytosol | 6.3.2.2 | ESPG_RS08215 or WP_000611804.1 | -
Glutathione Synthetase | ATP + gamma-L-Glutamyl-L-cysteine + Glycine -> ADP + Reduced glutathione + H+ + phosphate | cytosol | 6.3.2.3 | WP_000593260.1 or ESPG_RS06880 | -
Glutathione: 15-HPETE oxidoreductase | 15(S)-HPETE(1-) + 2 Reduced glutathione <-> Oxidized glutathione + H2O + (15S)-15-Hydroxy-5,8,11-cis-13-trans-eicosatetraenoate | cytosol | - | WP_001154198.1 or ESPG_RS19505 | -
glutathione disulfide reductase | 2 Reduced glutathione + NADP+ <-> Oxidized glutathione + H+ + NADPH | cytosol | 1.8.1.7 | ESPG_RS04005 | -
Glutathione Peroxidase | 2 Reduced glutathione + Hydrogen peroxide -> Oxidized glutathione + 2 H2O | cytosol | 1.11.1.9 | (WP_001154198.1 or ESPG_RS19505) or (WP_001154198.1 or ESPG_RS19505) | -
Glutathione:poly(4-glutamyl-cysteinyl)glycine 4-glutamylcysteinyltransferase | (gamma-Glutamylcysteine)n-glycine + Reduced glutathione <-> [Glu(-Cys)]n+1-Gly + Glycine | cytosol | - | WP_000595136.1 | -
5-Oxoproline Amidohydrolase (ATP-Hydrolysing) (Ir) | 5-oxoprolinate + ATP + 2 H2O -> ADP + L-glutamate + H+ + phosphate | cytosol | 3.5.2.9 | ESPG_RS06925 or WP_000105562.1 | -
(5-Glutamyl)-peptide:amino-acid 5-glutamyltransferase | L-3-Cyanoalanine + L-glutamate + H+ <-> gamma-Glutamyl-beta-cyanoalanine + H2O | cytosol | 2.3.2.2 | ESPG_RS04305 | -
(5-Glutamyl)-peptide:amino-acid 5-glutamyltransferase | L-3-Cyanoalanine + L-glutamate + 2 H+ -> gamma-Glutamyl-3-aminopropiononitrile + CO2 + H2O | cytosol | 2.3.2.2 | ESPG_RS04305 | -
Gamma-glutamyltransferase | L-cysteinylglycine + L-glutamate -> Reduced glutathione + H2O | cytosol | 2.3.2.2 | ESPG_RS04305 | -
trypanothione:hydroperoxide oxidoreductase | N1,N8-Bis(glutathionyl)spermidine + Hydroperoxide <-> H2O + ROH + Trypanothione disulfide | cytosol | - | WP_001068682.1 | -

Subsystem: Glutathione metabolism